One subsystem of iBsu1103 (opencobra/m_model_collection), a genome-scale metabolic model of an organism or community that the file does not name: 3 reactions and 4 genes.
The model file names no subsystems; reactions are grouped by the subsystem or pathway that their identifiers have in BiGG, VMH, KEGG or MetaCyc, so a group may be only a fragment of its pathway.

- ATP + L-Serine + H+ -> PPi + (L-Seryl)adenylate in the cytosol. rxn00418 (EC 2.7.7.-), encoded by peg.2681 [peg_DOT_2681].
- H2O + GTP -> Formate + 7,8-Dihydroneopterin 3'-triphosphate + H+ in the cytosol. GTP 7,8-8,9-dihydrolase (EC 3.5.4.16), encoded by peg.2282 [peg_DOT_2282] or peg.335 [peg_DOT_335].
- 2,3-Dihydroxybenzoate + ATP + H+ <-> PPi + (2,3-Dihydroxybenzoyl)adenylate in the cytosol. ATP:2,3-dihydroxybenzoate adenylyltransferase (EC 2.7.7.58), encoded by peg.3204 [peg_DOT_3204].

Genes: peg.2681, peg.2282, peg.335, peg.3204

Subsystem: superpathway of chorismate metabolism